Organism: Saccharomyces cerevisiae S288C
Source: YMDB

Reactions of these enzymes among the pathway's metabolites:
1. PA(10:0/16:1(11Z)) + Hydrogen Ion + Cytidine triphosphate => Pyrophosphate + CDP-DG(10:0/16:1(11Z)); enzyme: Phosphatidate cytidylyltransferase (CDS1), Phosphatidate cytidylyltransferase, mitochondrial (TAM41)
2. CDP-DG(10:0/16:1(11Z)) + Glycerol 3-phosphate => PGP(16:0/16:0) + Hydrogen Ion + Cytidine monophosphate; enzyme: CDP-diacylglycerol--glycerol-3-phosphate 3-phosphatidyltransferase (PGS1)
3. PGP(16:0/16:0) + water => phosphate + PG(16:0/16:0); enzyme: Phosphatidylglycerophosphatase GEP4, mitochondrial (GEP4)
4. PG(16:0/16:0) + CDP-DG(20:1(13Z)/24:1(9Z)) => Cytidine monophosphate + Hydrogen Ion + CL(10:0/16:1(11Z)/20:1(13Z)/24:1(9Z)); enzyme: Cardiolipin synthase (CRD1)
5. CL(10:0/16:1(11Z)/20:1(13Z)/24:1(9Z)) => 1-MLCL(0:0/16:0/16:0/16:0); enzyme: Cld1p (N1P9W4)
6. 2-MLCL(16:0/16:0/16:0/0:0) => CL(10:0/16:1(11Z)/20:1(13Z)/24:1(9Z)); enzyme: Taz1p (N1NWI7)

Proteins:
Probable 1-acyl-sn-glycerol-3-phosphate acyltransferase (SLC1, YDL052C, P33333); Glycerol-3-phosphate O-acyltransferase 1 (GPT1, YBL011W, P32784); Glycerol-3-phosphate O-acyltransferase 2 (GPT2, YKR067W, P36148); Lysophospholipid acyltransferase (ALE1, YOR175C, Q08548); CDP-diacylglycerol--glycerol-3-phosphate 3-phosphatidyltransferase (PGS1, YCL004W, P25578); Phosphatidate cytidylyltransferase (CDS1, YBR029C, P38221); Cardiolipin synthase (CRD1, YDL142C, Q07560); Lipase 5 (TGL5, YOR081C, Q12043); Lipase 4 (TGL4, YKR089C, P36165); Phosphatidylglycerophosphatase GEP4, mitochondrial (GEP4, YHR100C, P38812); Taz1p (N1NWI7); Cld1p (N1P9W4); Mitochondrial distribution and morphology protein 35 (MDM35, YKL053C-A, O60200); Mitochondrial distribution and morphology protein 10 (MDM10, YAL010C, P18409); Maintenance of mitochondrial morphology protein 1 (MMM1, YLL006W, P41800); Mitochondrial distribution and morphology protein 34 (MDM34, YGL219C, P53083); Phosphatidate cytidylyltransferase, mitochondrial (TAM41, YGR046W, P53230); Protein UPS1, mitochondrial (UPS1, YLR193C, Q05776); Lysophosphatidic acid:oleoyl-CoA acyltransferase 1 (LOA1, YPR139C, Q06508); Mitochondrial distribution and morphology protein 12 (MDM12, YOL009C, Q92328)

Metabolites:
Coenzyme A; Glycerol 3-phosphate; Pyrophosphate; LPA(16:0/0:0); Cytidine triphosphate; Palmityl-CoA; Dihydroxyacetone phosphate; Cytidine monophosphate; NADPH; NADP; hexadec-2-enoyl-CoA; palmitoyl-CoA; hydron; water; phosphate; PA(16:0/16:1(9Z)); CL(10:0/16:1(11Z)/20:1(13Z)/24:1(9Z)); 1-MLCL(0:0/16:0/16:0/16:0); 2-MLCL(16:0/16:0/16:0/0:0); CDP-DG(10:0/16:1(11Z)); CDP-DG(20:1(13Z)/24:1(9Z)); PA(10:0/16:1(11Z)); PGP(16:0/16:0); PG(16:0/16:0); Glycerone phosphate

Pathway: Cardiolipin Biosynthesis CL(10:0/16:1(11Z)/20:1(13Z)/24:1(9Z)) (PW005447)